AGORA2 Haemophilus haemolyticus M21639: NAD metabolism
Organism: Haemophilus haemolyticus M21639
12 reactions and 8 genes.
Reactions are grouped by the subsystem they have in other AGORA2 strains.

- ATP + NAD+ => ADP + H+ + NADP+ in the cytoplasm. NAD Kinase (EC 2.7.1.23), encoded by GGE_RS11095.
- dTTP + NAD+ => dTDP + H+ + NADP+ in the cytoplasm. NAD kinase (dTTP) (EC 2.7.1.23), encoded by GGE_RS11095.
- ADP + H+ + NMN => ATP + N-Ribosylnicotinamide in the cytoplasm. NMN phosphatase (EC 3.1.3.2), encoded by GGE_RS05080.
- phosphate + N-Ribosylnicotinamide <=> H+ + Nicotinamide + alpha-D-Ribose 1-phosphate in the cytoplasm. Purine-Nucleoside Phosphorylase (EC 2.4.2.-, 2.4.2.1), encoded by GGE_RS00120 or WP_005639369.1.
- H2O + Nicotinamide => Nicotinate + Ammonium in the cytoplasm. nicotinamidase (EC 3.5.1.19), no gene assigned.
- H+ + Nicotinate + 5-Phospho-alpha-D-ribose 1-diphosphate => Nicotinate D-ribonucleotide + Diphosphate in the cytoplasm. NAPRTase (EC 2.4.2.11), no gene assigned.
- ATP + H+ + Nicotinate D-ribonucleotide => Deamino-NAD+ + Diphosphate in the cytoplasm. Nicotinate-Nucleotide Adenylyltransferase (EC 2.7.7.1, 2.7.7.18), no gene assigned.
- ATP + Deamino-NAD+ + L-glutamine + H2O => AMP + L-glutamate + H+ + NAD+ + Diphosphate in the cytoplasm. NAD Synthase (Glutamine-Hydrolysing) (EC 6.3.5.1), no gene assigned.
- 5,6-Dimethylbenzimidazole + Nicotinate D-ribonucleotide => N1-(5-Phospho-alpha-D-ribosyl)-5,6-dimethylbenzimidazole + H+ + Nicotinate in the cytoplasm. Nicotinate-nucleotide dimethylbenzimidazole phosphoribosyltransferase (EC 2.4.2.21), no gene assigned.
- H+ + Nicotinate + alpha-D-Ribose 1-phosphate <=> Nicotinate D-ribonucleoside + phosphate in the cytoplasm. nucleotide phosphatase (EC 2.4.2.1), encoded by GGE_RS00120 or WP_005639369.1.
- H2O + Nicotinate D-ribonucleotide => Nicotinate D-ribonucleoside + phosphate in the cytoplasm. Nicotinate D-Ribonucleotide Phosphohydrolase (EC 3.1.3.-, 3.1.3.5), encoded by GGE_RS00885.
- NAD+ + NADPH <=> NADH + NADP+ in the cytoplasm. NAD(P) transhydrogenase (B-specific) (EC 1.6.1.1), encoded by GGE_RS06805 or GGE_RS06810 or WP_005641904.1.

Genes: GGE_RS11095, GGE_RS05080, GGE_RS00120, WP_005639369.1, GGE_RS00885, GGE_RS06805, GGE_RS06810, WP_005641904.1